# Degradation of flavonoids - Sphingobium sp. YBL2
KEGG pathway syb00946
Organism: Sphingobium sp. YBL2 (Prokaryotes > Bacteria > Alphaproteobacteria > Sphingobium)
Derived from the reference map by orthology, which does not show that the pathway is active here.
Only part of this genome's gene assignments is listed here.
Class: Metabolism > Biosynthesis of other secondary metabolites

Flavonoids are polyphenolic compounds with the C6-C3-C6 skeleton structure. Natural flavonoids, including their O-glycoside and C-glycoside forms, are synthesized as plant secondary metabolites and thus ubiquitously found in foods of plant origin. Because of the potential health benefits of dietary flavonoids, there has been much interest in characterizing the involvement of gut microbiome and identifying key metabolites and their interactions. For example, equol metabolized from soy products is known to have estrogenic activity.

## Reactions
- Daidzin => Daidzein. Daidzin + H2O <=> Daidzein + beta-D-Glucose (R13051, EC 3.2.1.21). Catalysed by beta-glucosidase: TZ53_07040, TZ53_07045, TZ53_09650, TZ53_09890, TZ53_09895, TZ53_13110.
- Genistin => Genistein. Genistin + H2O <=> Genistein + beta-D-Glucose (R13052, EC 3.2.1.21). Catalysed by beta-glucosidase: TZ53_07040, TZ53_07045, TZ53_09650, TZ53_09890, TZ53_09895, TZ53_13110.
- Isoquercitrin => Quercetin. Isoquercitrin + H2O <=> Quercetin + beta-D-Glucose (R13065, EC 3.2.1.21). Catalysed by beta-glucosidase: TZ53_07040, TZ53_07045, TZ53_09650, TZ53_09890, TZ53_09895, TZ53_13110.
- Naringenin 7-O-beta-D-glucoside => Naringenin. Naringenin 7-O-beta-D-glucoside + H2O <=> Naringenin + beta-D-Glucose (R13081, EC 3.2.1.21). Catalysed by beta-glucosidase: TZ53_07040, TZ53_07045, TZ53_09650, TZ53_09890, TZ53_09895, TZ53_13110.
